# Microbial metabolism in diverse environments - Aquimarina sp. ERC-38 (part 2 of 2)
KEGG pathway aqe01120
Organism: Aquimarina sp. ERC-38 (Prokaryotes > Bacteria > Bacteroidota > Aquimarina)
Projected from a reference pathway through KEGG orthologs, so not all of it need apply to this organism.

Further reactions:
  (S)-Malate <=> Pyruvate + CO2. (S)-Malate + NADP+ <=> Pyruvate + CO2 + NADPH + H+ (R00216, EC 1.1.1.40). Catalysed by malate dehydrogenase (oxaloacetate-decarboxylating)(NADP+): NBT05_01745.
  N(alpha)-Acetyl-L-2,4-diaminobutyrate <=> L-2,4-Diaminobutanoate. N(alpha)-Acetyl-L-2,4-diaminobutyrate + H2O <=> L-2,4-Diaminobutanoate + Acetate (R09801, EC 3.5.1.125). Catalysed by N2-acetyl-L-2,4-diaminobutanoate deacetylase: NBT05_02390.
  (Z)-But-2-ene-1,2,3-tricarboxylate <=> (2S,3R)-3-Hydroxybutane-1,2,3-tricarboxylate. (2S,3R)-3-Hydroxybutane-1,2,3-tricarboxylate <=> (Z)-But-2-ene-1,2,3-tricarboxylate + H2O (R04425, EC 4.2.1.99). Catalysed by aconitate hydratase A / 2-methylisocitrate dehydratase: NBT05_15885.
  Glycolaldehyde <=> Glycolate. Glycolaldehyde + NAD+ + H2O <=> Glycolate + NADH + H+ (R01333, EC 1.2.1.21). Catalysed by lactaldehyde dehydrogenase / glycolaldehyde dehydrogenase: aldA (NBT05_09120).
  Fumarate + Acetoacetate <=> 4-Fumarylacetoacetate. Acetoacetate + Fumarate <=> 4-Fumarylacetoacetate + H2O (R01364, EC 3.7.1.2). Catalysed by fumarylacetoacetase: fahA (NBT05_13725).
  Pyruvate <=> Phosphoenolpyruvate. ATP + Pyruvate <=> ADP + Phosphoenolpyruvate (R00200, EC 2.7.1.40). Catalysed by pyruvate kinase: pyk (NBT05_04815).
  Pyruvate <=> Acetyl-CoA. Pyruvate + CoA + NAD+ <=> Acetyl-CoA + CO2 + NADH + H+ (R00209, EC 1.2.1.104). Catalysed by pyruvate dehydrogenase E1 component subunit alpha: pdhA (NBT05_08175); pyruvate dehydrogenase E1 component subunit beta: NBT05_00955; dihydrolipoyl dehydrogenase: lpdA (NBT05_13620), lpdA (NBT05_13775); pyruvate dehydrogenase E2 component (dihydrolipoyllysine-residue acetyltransferase): NBT05_08180.
  Succinate semialdehyde <=> Succinate. Succinate semialdehyde + NAD+ + H2O <=> Succinate + NADH + H+ (R00713, EC 1.2.1.16). Catalysed by succinate-semialdehyde dehydrogenase / glutarate-semialdehyde dehydrogenase: NBT05_01245.
  Succinate semialdehyde <=> Succinate. Succinate semialdehyde + NADP+ + H2O <=> Succinate + NADPH + H+ (R00714, EC 1.2.1.16, 1.2.1.79). Catalysed by succinate-semialdehyde dehydrogenase / glutarate-semialdehyde dehydrogenase: NBT05_01245.
  (S)-3-Hydroxybutanoyl-CoA <=> Acetoacetyl-CoA. (S)-3-Hydroxybutanoyl-CoA + NADP+ <=> Acetoacetyl-CoA + NADPH + H+ (R01976, EC 1.1.1.157). Catalysed by 3-hydroxybutyryl-CoA dehydrogenase: NBT05_17985.
  L-Glutamate <=> L-Glutamine. 2 L-Glutamate + NADP+ <=> L-Glutamine + 2-Oxoglutarate + NADPH + H+ (R00114, EC 1.4.1.13). Catalysed by glutamate synthase (NADPH) large chain: gltB; glutamate synthase (NADPH) small chain: NBT05_10930.
  2-Oxoglutarate <=> Succinyl-CoA. 2-Oxoglutarate + CoA + NAD+ <=> Succinyl-CoA + CO2 + NADH + H+ (R08549, EC 1.2.1.105). Catalysed by 2-oxoglutarate dehydrogenase E1 component: NBT05_02220; dihydrolipoyl dehydrogenase: lpdA; 2-oxoglutarate dehydrogenase E2 component (dihydrolipoamide succinyltransferase): odhB (NBT05_02205), NBT05_10025.
  L-Glutamate <=> L-Glutamyl-tRNA(Glu). tRNA(Glu) + L-Glutamate + ATP <=> L-Glutamyl-tRNA(Glu) + Diphosphate + AMP (R05578, EC 6.1.1.17). Catalysed by glutamyl-tRNA synthetase: gltX (NBT05_05075).
  L-Glutamyl-tRNA(Glu) <=> (S)-4-Amino-5-oxopentanoate. L-Glutamyl-tRNA(Glu) + NADPH + H+ <=> (S)-4-Amino-5-oxopentanoate + tRNA(Glu) + NADP+ (R04109, EC 1.2.1.70). Catalysed by glutamyl-tRNA reductase: hemA (NBT05_05840).
  (S)-4-Amino-5-oxopentanoate <=> 5-Aminolevulinate. 5-Aminolevulinate <=> (S)-4-Amino-5-oxopentanoate (R02272, EC 5.4.3.8). Catalysed by glutamate-1-semialdehyde 2,1-aminomutase: hemL (NBT05_01365).
  5-Aminolevulinate <=> Porphobilinogen. 2 5-Aminolevulinate <=> Porphobilinogen + 2 H2O (R00036, EC 4.2.1.24). Catalysed by porphobilinogen synthase: hemB (NBT05_05905).
  Porphobilinogen <=> Hydroxymethylbilane. 4 Porphobilinogen + H2O <=> Hydroxymethylbilane + 4 Ammonia (R00084, EC 2.5.1.61). Catalysed by hydroxymethylbilane synthase: hemC (NBT05_05845).
  Hydroxymethylbilane <=> Uroporphyrinogen III. Hydroxymethylbilane <=> Uroporphyrinogen III + H2O (R03165, EC 4.2.1.75). Catalysed by uroporphyrinogen-III synthase: NBT05_05860, NBT05_06020.
  Uroporphyrinogen III <=> Precorrin 2. 2 S-Adenosyl-L-methionine + Uroporphyrinogen III <=> 2 S-Adenosyl-L-homocysteine + Precorrin 2 (R03194, EC 2.1.1.107). Catalysed by uroporphyrin-III C-methyltransferase: cobA (NBT05_00620).
  3-Phospho-D-glycerate <=> 3-Phosphonooxypyruvate. 3-Phospho-D-glycerate + NAD+ <=> 3-Phosphonooxypyruvate + NADH + H+ (R01513, EC 1.1.1.95). Catalysed by D-3-phosphoglycerate dehydrogenase / 2-oxoglutarate reductase: NBT05_06885, NBT05_12095.
  Glycerone phosphate <=> Methylglyoxal. Glycerone phosphate <=> Methylglyoxal + Orthophosphate (R01016, EC 4.2.3.3). Catalysed by methylglyoxal synthase: NBT05_12195.
  D-Ribose 5-phosphate <=> 5-Phospho-alpha-D-ribose 1-diphosphate. ATP + D-Ribose 5-phosphate <=> AMP + 5-Phospho-alpha-D-ribose 1-diphosphate (R01049, EC 2.7.6.1). Catalysed by ribose-phosphate pyrophosphokinase: NBT05_02410.
  L-Serine <=> O-Acetyl-L-serine. L-Serine + Acetyl-CoA <=> O-Acetyl-L-serine + CoA (R00586, EC 2.3.1.30). Catalysed by serine O-acetyltransferase: NBT05_14835.
  L-Serine <=> 5,10-Methylenetetrahydromethanopterin. L-Serine + 5,6,7,8-Tetrahydromethanopterin <=> 5,10-Methylenetetrahydromethanopterin + Glycine + H2O (R09099, EC 2.1.2.1). Catalysed by glycine hydroxymethyltransferase: NBT05_13730.
  2-Phospho-D-glycerate <=> 3-Phospho-D-glycerate (R01518, EC 5.4.2.12). Catalysed by 2,3-bisphosphoglycerate-independent phosphoglycerate mutase: gpmI (NBT05_08900).
  alpha-D-Glucose 6-phosphate <=> beta-D-Fructose 6-phosphate (R02740, EC 5.3.1.9). Catalysed by glucose-6-phosphate isomerase: pgi.
  Homogentisate <=> 4-Maleylacetoacetate. Homogentisate + Oxygen <=> 4-Maleylacetoacetate (R02519, EC 1.13.11.5). Catalysed by homogentisate 1,2-dioxygenase: NBT05_06560.
  Coenzyme F420 <=> Reduced coenzyme F420. Coenzyme F420 + Hydrogen <=> Reduced coenzyme F420 (R03025, EC 1.12.98.1). Catalysed by coenzyme F420 hydrogenase subunit beta: NBT05_05250.
  2-Dehydro-3-deoxy-D-gluconate <=> (4S)-4,6-Dihydroxy-2,5-dioxohexanoate. 2-Dehydro-3-deoxy-D-gluconate + NAD+ <=> (4S)-4,6-Dihydroxy-2,5-dioxohexanoate + NADH + H+ (R01542, EC 1.1.1.127). Catalysed by 2-dehydro-3-deoxy-D-gluconate 5-dehydrogenase: NBT05_09115.
  L-Aspartate 4-semialdehyde <=> (2S,4S)-4-Hydroxy-2,3,4,5-tetrahydrodipicolinate. L-Aspartate 4-semialdehyde + Pyruvate <=> (2S,4S)-4-Hydroxy-2,3,4,5-tetrahydrodipicolinate + H2O (R10147, EC 4.3.3.7). Catalysed by 4-hydroxy-tetrahydrodipicolinate synthase: dapA (NBT05_10320).
  L-2,4-Diaminobutanoate <=> 1,3-Diaminopropane. L-2,4-Diaminobutanoate <=> 1,3-Diaminopropane + CO2 (R07650, EC 4.1.1.86). Catalysed by L-2,4-diaminobutyrate decarboxylase: NBT05_17060.
  (2S,3S)-2-Acetamido-3-hydroxy-4-aminobutyrate <=> 4-Amino-L-allothreonine. (2S,3S)-2-Acetamido-3-hydroxy-4-aminobutyrate + H2O <=> 4-Amino-L-allothreonine + Acetate (R13639, EC 3.5.1.125). Catalysed by N2-acetyl-L-2,4-diaminobutanoate deacetylase: NBT05_02390.
  3-Hydroxypimeloyl-CoA <=> 3-Oxopimeloyl-CoA. 3-Hydroxypimeloyl-CoA + NAD+ <=> 3-Oxopimeloyl-CoA + NADH + H+ (R05305, EC 1.1.1.35). Catalysed by 3-hydroxyacyl-CoA dehydrogenase: NBT05_16300.
  3-Oxopimeloyl-CoA <=> Glutaryl-CoA. 3-Oxopimeloyl-CoA + CoA <=> Glutaryl-CoA + Acetyl-CoA (R05586, EC 2.3.1.16). Catalysed by acetyl-CoA acyltransferase: NBT05_16310.
  Xanthine <=> Urate. Xanthine + NAD+ + H2O <=> Urate + NADH + H+ (R02103, EC 1.17.1.4). Catalysed by xanthine dehydrogenase YagR molybdenum-binding subunit: NBT05_03220; xanthine dehydrogenase YagS FAD-binding subunit: NBT05_00845, NBT05_03225; xanthine dehydrogenase YagT iron-sulfur-binding subunit: NBT05_00835, NBT05_03230.
  Ammonia <=> L-Glutamine. ATP + L-Glutamate + Ammonia <=> ADP + Orthophosphate + L-Glutamine (R00253, EC 6.3.1.2). Catalysed by glutamine synthetase: NBT05_16865, NBT05_16870.
  Acrylic acid <=> Acrylamide. Acrylic acid + Ammonia <=> Acrylamide + H2O (R05551, EC 3.5.1.4). Catalysed by amidase: NBT05_10125.
  3'-Phosphoadenylyl sulfate <=> Adenylyl sulfate. 3'-Phosphoadenylyl sulfate + H2O <=> Adenylyl sulfate + Orthophosphate (R00508, EC 3.1.3.7). Catalysed by bifunctional oligoribonuclease and PAP phosphatase NrnA: NBT05_15795.
  O-Succinyl-L-homoserine + Hydrogen sulfide <=> L-Homocysteine + Succinate (R01288, EC 2.5.1.-). Catalysed by O-succinylhomoserine sulfhydrylase: NBT05_00655.
  Thiosulfate <=> Sulfite. Thiosulfate + Cyanide ion <=> Sulfite + Thiocyanate (R01931, EC 2.8.1.1). Catalysed by thiosulfate/3-mercaptopyruvate sulfurtransferase: NBT05_04080.
  UDP-glucose <=> UDP-glucuronate. UDP-glucose + H2O + 2 NAD+ <=> UDP-glucuronate + 2 NADH + 2 H+ (R00286, EC 1.1.1.22). Catalysed by UDPglucose 6-dehydrogenase: NBT05_05295.
  Ethanol <=> Acetaldehyde. Ethanol + NADP+ <=> Acetaldehyde + NADPH + H+ (R00746, EC 1.1.1.2). Catalysed by alcohol/geraniol dehydrogenase (NADP+): NBT05_15310.
  D-Fructose 1-phosphate <=> Glycerone phosphate. D-Fructose 1-phosphate <=> Glycerone phosphate + D-Glyceraldehyde (R02568, EC 4.1.2.13). Catalysed by fructose-bisphosphate aldolase, class II: fbaA.
  D-Glucose 1-phosphate <=> alpha-D-Glucose. D-Glucose 1-phosphate + H2O <=> alpha-D-Glucose + Orthophosphate (R00947, EC 3.1.3.10). Catalysed by glucose-1-phosphatase: NBT05_10280.
  alpha-D-Glucose <=> beta-D-Glucose (R01602, EC 5.1.3.3). Catalysed by aldose 1-epimerase: NBT05_09130, NBT05_09150.
  beta-D-Glucose <=> D-Glucono-1,5-lactone. beta-D-Glucose + NAD+ <=> D-Glucono-1,5-lactone + NADH + H+ (R01520, EC 1.1.1.47). Catalysed by glucose 1-dehydrogenase: NBT05_18285.
  beta-D-Glucose <=> D-Glucono-1,5-lactone. beta-D-Glucose + NADP+ <=> D-Glucono-1,5-lactone + NADPH + H+ (R01521, EC 1.1.1.47). Catalysed by glucose 1-dehydrogenase: NBT05_18285.
  Butanoyl-CoA <=> Crotonoyl-CoA. Butanoyl-CoA + NAD+ <=> Crotonoyl-CoA + NADH + H+ (R01171, EC 1.3.1.44). Catalysed by enoyl-[acyl-carrier protein] reductase / trans-2-enoyl-CoA reductase (NAD+): NBT05_15545.
  Pyridoxamine <=> Pyridoxal. Pyridoxamine + H2O + Oxygen <=> Pyridoxal + Ammonia + Hydrogen peroxide (R01710, EC 1.4.3.5). Catalysed by pyridoxamine 5'-phosphate oxidase: NBT05_10150, pdxH (NBT05_15055).
  Pyridoxine <=> Pyridoxal. Pyridoxine + Oxygen <=> Pyridoxal + Hydrogen peroxide (R01711, EC 1.4.3.5). Catalysed by pyridoxamine 5'-phosphate oxidase: NBT05_10150, pdxH.
  L-Homoserine <=> O-Phospho-L-homoserine. ATP + L-Homoserine <=> ADP + O-Phospho-L-homoserine (R01771, EC 2.7.1.39). Catalysed by homoserine kinase: NBT05_11030.
  O-Phospho-L-homoserine <=> L-Threonine. O-Phospho-L-homoserine + H2O <=> L-Threonine + Orthophosphate (R01466, EC 4.2.3.1). Catalysed by threonine synthase: thrC (NBT05_11020).
  L-Threonine <=> Glycine. L-Threonine <=> Glycine + Acetaldehyde (R00751, EC 4.1.2.48). Catalysed by threonine aldolase: NBT05_11730.
  L-Homoserine <=> L-Aspartate 4-semialdehyde. L-Homoserine + NAD+ <=> L-Aspartate 4-semialdehyde + NADH + H+ (R01773, EC 1.1.1.3). Catalysed by bifunctional aspartokinase / homoserine dehydrogenase 1: thrA.
  L-Homoserine <=> L-Aspartate 4-semialdehyde. L-Homoserine + NADP+ <=> L-Aspartate 4-semialdehyde + NADPH + H+ (R01775, EC 1.1.1.3). Catalysed by bifunctional aspartokinase / homoserine dehydrogenase 1: thrA.
  (S)-Lactaldehyde <=> (S)-Lactate. (S)-Lactaldehyde + NAD+ + H2O <=> (S)-Lactate + NADH + H+ (R01446, EC 1.2.1.22). Catalysed by lactaldehyde dehydrogenase / glycolaldehyde dehydrogenase: aldA.
  LL-2,6-Diaminoheptanedioate <=> meso-2,6-Diaminoheptanedioate (R02735, EC 5.1.1.7). Catalysed by diaminopimelate epimerase: dapF (NBT05_10225).
  meso-2,6-Diaminoheptanedioate <=> L-Lysine. meso-2,6-Diaminoheptanedioate <=> L-Lysine + CO2 (R00451, EC 4.1.1.20). Catalysed by diaminopimelate decarboxylase: lysA (NBT05_10175).
  D-Allose 6-phosphate <=> D-Allulose 6-phosphate (R09030, EC 5.3.1.6). Catalysed by ribose 5-phosphate isomerase B: rpiB.
  Geraniol <=> Geranial. Geraniol + NADP+ <=> Geranial + NADPH + H+ (R03581, EC 1.1.1.183). Catalysed by alcohol/geraniol dehydrogenase (NADP+): NBT05_15310.
  3-Hydroxy-3-(4-methylpent-3-en-1-yl)glutaryl-CoA <=> 7-Methyl-3-oxo-6-octenoyl-CoA. 3-Hydroxy-3-(4-methylpent-3-en-1-yl)glutaryl-CoA <=> 7-Methyl-3-oxo-6-octenoyl-CoA + Acetate (R08090, EC 4.1.3.4). Catalysed by hydroxymethylglutaryl-CoA lyase: NBT05_15955.
  7-Methyl-3-oxo-6-octenoyl-CoA <=> 5-Methylhex-4-enoyl-CoA + Acetyl-CoA. 7-Methyl-3-oxo-6-octenoyl-CoA + CoA <=> 5-Methylhex-4-enoyl-CoA + Acetyl-CoA (R08091, EC 2.3.1.16). Catalysed by acetyl-CoA acyltransferase: NBT05_16310.
  (2E)-5-Methylhexa-2,4-dienoyl-CoA <=> 3-Hydroxy-5-methylhex-4-enoyl-CoA. (2E)-5-Methylhexa-2,4-dienoyl-CoA + H2O <=> 3-Hydroxy-5-methylhex-4-enoyl-CoA (R08093, EC 4.2.1.17). Catalysed by enoyl-CoA hydratase: NBT05_00075.
  5-Methyl-3-oxo-4-hexenoyl-CoA <=> 3-Methylcrotonyl-CoA. 5-Methyl-3-oxo-4-hexenoyl-CoA + CoA <=> 3-Methylcrotonyl-CoA + Acetyl-CoA (R08095, EC 2.3.1.16). Catalysed by acetyl-CoA acyltransferase: NBT05_16310.
  O-Phospho-L-serine <=> 3-Phosphonooxypyruvate. O-Phospho-L-serine + 2-Oxoglutarate <=> 3-Phosphonooxypyruvate + L-Glutamate (R04173, EC 2.6.1.52). Catalysed by phosphoserine aminotransferase: serC (NBT05_12100).
  2,3,4,5-Tetrahydrodipicolinate <=> (2S,4S)-4-Hydroxy-2,3,4,5-tetrahydrodipicolinate. 2,3,4,5-Tetrahydrodipicolinate + NAD+ + H2O <=> (2S,4S)-4-Hydroxy-2,3,4,5-tetrahydrodipicolinate + NADH + H+ (R04198, EC 1.17.1.8). Catalysed by 4-hydroxy-tetrahydrodipicolinate reductase: dapB (NBT05_10825).
  2,3,4,5-Tetrahydrodipicolinate <=> (2S,4S)-4-Hydroxy-2,3,4,5-tetrahydrodipicolinate. 2,3,4,5-Tetrahydrodipicolinate + NADP+ + H2O <=> (2S,4S)-4-Hydroxy-2,3,4,5-tetrahydrodipicolinate + NADPH + H+ (R04199, EC 1.17.1.8). Catalysed by 4-hydroxy-tetrahydrodipicolinate reductase: dapB.
  2,3,4,5-Tetrahydrodipicolinate <=> N-Succinyl-2-L-amino-6-oxoheptanedioate. Succinyl-CoA + 2,3,4,5-Tetrahydrodipicolinate + H2O <=> CoA + N-Succinyl-2-L-amino-6-oxoheptanedioate (R04365, EC 2.3.1.117). Catalysed by 2,3,4,5-tetrahydropyridine-2,6-dicarboxylate N-succinyltransferase: NBT05_16210.
  N-Succinyl-LL-2,6-diaminoheptanedioate <=> N-Succinyl-2-L-amino-6-oxoheptanedioate. N-Succinyl-LL-2,6-diaminoheptanedioate + 2-Oxoglutarate <=> N-Succinyl-2-L-amino-6-oxoheptanedioate + L-Glutamate (R04475, EC 2.6.1.17). Catalysed by acetylornithine/N-succinyldiaminopimelate aminotransferase: NBT05_13235, NBT05_16090.
  Benzoylacetyl-CoA <=> Benzoyl-CoA. Benzoylacetyl-CoA + CoA <=> Benzoyl-CoA + Acetyl-CoA (R05506, EC 2.3.1.16). Catalysed by acetyl-CoA acyltransferase: NBT05_16310.
  Phenylpropanoate <=> cis-3-(Carboxy-ethyl)-3,5-cyclo-hexadiene-1,2-diol. Phenylpropanoate + Oxygen + NADH + H+ <=> cis-3-(Carboxy-ethyl)-3,5-cyclo-hexadiene-1,2-diol + NAD+ (R06782, EC 1.14.12.19). Catalysed by 3-phenylpropionate/trans-cinnamate dioxygenase ferredoxin reductase component: NBT05_09070.
  2-Phenylacetamide <=> Phenylacetic acid. 2-Phenylacetamide + H2O <=> Phenylacetic acid + Ammonia (R02540, EC 3.5.1.4). Catalysed by amidase: NBT05_10125.
  Phenylacetonitrile <=> Phenylacetic acid. Phenylacetonitrile + 2 H2O <=> Phenylacetic acid + Ammonia (R07855, EC 3.5.5.1). Catalysed by nitrilase: NBT05_03265.
  Benzonitrile <=> Benzoate. Benzonitrile + 2 H2O <=> Benzoate + Ammonia (R05591, EC 3.5.5.1). Catalysed by nitrilase: NBT05_03265.
  Benzamide <=> Benzoate. Benzamide + H2O <=> Benzoate + Ammonia (R05590, EC 3.5.1.4). Catalysed by amidase: NBT05_10125.
  Nerol <=> cis-Citral. Nerol + NADP+ <=> cis-Citral + NADPH + H+ (R08083, EC 1.1.1.183). Catalysed by alcohol/geraniol dehydrogenase (NADP+): NBT05_15310.
  L-Fucono-1,5-lactone <=> L-Fuconate. L-Fucono-1,5-lactone + H2O <=> L-Fuconate (R10689, EC 3.1.1.120). Catalysed by L-fucono-1,5-lactonase: NBT05_07500.
  beta-L-Fucopyranose <=> L-Fucono-1,5-lactone. beta-L-Fucopyranose + NADP+ <=> L-Fucono-1,5-lactone + NADPH + H+ (R13105, EC 1.1.1.435). Catalysed by L-fucose dehydrogenase: NBT05_07505.
  3,24-Dioxocholest-4-en-26-oyl-CoA <=> 3-Oxochol-4-en-24-oyl-CoA. 3,24-Dioxocholest-4-en-26-oyl-CoA + CoA <=> 3-Oxochol-4-en-24-oyl-CoA + Propanoyl-CoA (R13467, EC 2.3.1.16). Catalysed by acetyl-CoA acyltransferase: NBT05_16310.
  3,22-Dioxochol-4-en-24-oyl-CoA <=> 3-Oxopregnene-20-carboxyl-CoA. 3,22-Dioxochol-4-en-24-oyl-CoA + CoA <=> 3-Oxopregnene-20-carboxyl-CoA + Acetyl-CoA (R13471, EC 2.3.1.16). Catalysed by acetyl-CoA acyltransferase: NBT05_16310.
  3-[(3aS,4S,5R,7aS)-5-Hydroxy-7a-methyl-1-oxooctahydro-1H-inden-4-yl]-3-oxopropanoyl-CoA <=> (3aS,4S,5R,7aS)-5-Hydroxy-7a-methyl-1-oxooctahydro-1H-indene-4-carboxyl-CoA + Acetyl-CoA. 3-[(3aS,4S,5R,7aS)-5-Hydroxy-7a-methyl-1-oxooctahydro-1H-inden-4-yl]-3-oxopropanoyl-CoA + CoA <=> (3aS,4S,5R,7aS)-5-Hydroxy-7a-methyl-1-oxooctahydro-1H-indene-4-carboxyl-CoA + Acetyl-CoA (R13479, EC 2.3.1.16). Catalysed by acetyl-CoA acyltransferase: NBT05_16310.
  9-Carboxy-6-methyl-3,7-dioxononanoyl-CoA <=> 7-Carboxy-4-methyl-5-oxoheptanoyl-CoA. 9-Carboxy-6-methyl-3,7-dioxononanoyl-CoA + CoA <=> 7-Carboxy-4-methyl-5-oxoheptanoyl-CoA + Acetyl-CoA (R13483, EC 2.3.1.16). Catalysed by acetyl-CoA acyltransferase: NBT05_16310.

Other genes on the map:
  NBT05_00600: 2Fe-2S iron-sulfur cluster-binding protein [K04755]
  NBT05_09075: 2Fe-2S iron-sulfur cluster-binding protein [K04755]

Modules complete in this genome:
  Pentose phosphate pathway, non-oxidative phase, fructose-6P => ribose-5P (M00007)
  Phosphate acetyltransferase-acetate kinase pathway, acetyl-CoA => acetate (M00579)
  CAM (Crassulacean acid metabolism), dark (M00168)

Related pathways:
  Glycolysis / Gluconeogenesis; Citrate cycle (TCA cycle); Pentose phosphate pathway; Pentose and glucuronate interconversions; Fructose and mannose metabolism; Purine metabolism; Glycine, serine and threonine metabolism; Lysine biosynthesis; Lysine degradation; Tyrosine metabolism; Phenylalanine metabolism; Benzoate degradation; Inositol phosphate metabolism; Pyruvate metabolism; Aminobenzoate degradation; Glyoxylate and dicarboxylate metabolism; Styrene degradation; Methane metabolism; Carbon fixation by Calvin cycle; Other carbon fixation pathways; Vitamin B6 metabolism; Nicotinate and nicotinamide metabolism; Pinene, camphor and geraniol degradation; Nitrogen metabolism; Sulfur metabolism; Steroid degradation
